Pantothenate and CoA biosynthesis in Acinetobacter baumannii strain 470.771
Subsystem of iCN718 strain model 470.771, a genome-scale metabolic model of Acinetobacter baumannii strain 470.771. It holds 11 reactions and 10 genes.

1. Acetolactate synthase (ACLS), EC 2.2.1.6
   H+ + 2 Pyruvate → (S)-2-Acetolactate + CO2  (cytosol)
   Genes: ABAYE2836 or (ABAYE3239 and ABAYE3240)

2. 3-methyl-2-oxobutanoate hydroxymethyltransferase (MOHMT), EC 2.1.2.11
   3-Methyl-2-oxobutanoate + H2O + 5,10-Methylenetetrahydrofolate → 2-Dehydropantoate + 5,6,7,8-Tetrahydrofolate  (cytosol)
   Genes: ABAYE3175

3. 2-dehydropantoate 2-reductase (DPR), EC 1.1.1.169
   2-Dehydropantoate + H+ + NADPH → NADP+ + (R)-Pantoate  (cytosol)
   Genes: ABAYE3238

4. Pantoate---beta-alanine ligase (PBAL), EC 6.3.2.1
   Beta-Alanine + ATP C10H12N5O13P3 + (R)-Pantoate → AMP C10H12N5O7P + 2 H+ + (R)-Pantothenate + Diphosphate  (cytosol)
   Genes: ABAYE3174

5. Pantothenate kinase (PNTK), EC 2.7.1.33
   ATP C10H12N5O13P3 + (R)-Pantothenate → D-4'-Phosphopantothenate + ADP C10H12N5O10P2 + H+  (cytosol)
   Genes: ABAYE3016

6. Phosphopantothenate-cysteine ligase (PPNCL2), EC 6.3.2.5
   D-4'-Phosphopantothenate + CTP C9H12N3O14P3 + L-Cysteine → N-((R)-4-Phosphopantothenoyl)-L-cysteine + CMP C9H12N3O8P + H+ + Diphosphate  (cytosol)
   Genes: ABAYE0524

7. Phosphopantothenoylcysteine decarboxylase (PPCDC), EC 4.1.1.36
   N-((R)-4-Phosphopantothenoyl)-L-cysteine + H+ → CO2 + Pantetheine 4'-phosphate  (cytosol)
   Genes: ABAYE0524

8. Pantetheine-phosphate adenylyltransferase (PTPATi), EC 2.7.7.3
   ATP C10H12N5O13P3 + H+ + Pantetheine 4'-phosphate → Dephospho-CoA + Diphosphate  (cytosol)
   Genes: ABAYE2969

9. Dephospho-CoA kinase (DPCOAK), EC 2.7.1.24
   ATP C10H12N5O13P3 + Dephospho-CoA → ADP C10H12N5O10P2 + CoA + H+  (cytosol)
   Genes: ABAYE3447

10. ATP:pantothenoyl-L-cysteine 4'-phosphotransferase (APCPT), EC 2.7.1.33
   ATP C10H12N5O13P3 + N-Pantothenoylcysteine → N-((R)-4-Phosphopantothenoyl)-L-cysteine + ADP C10H12N5O10P2 + H+  (cytosol)
   Genes: ABAYE3016

11. ATP:pantetheine 4'-phosphotransferase (APNPT), EC 2.7.1.33, 2.7.1.34
   ATP C10H12N5O13P3 + Pantetheine → ADP C10H12N5O10P2 + H+ + Pantetheine 4'-phosphate  (cytosol)
   Genes: ABAYE3016

Genes: ABAYE2836, ABAYE3239, ABAYE3240, ABAYE3175, ABAYE3238, ABAYE3174, ABAYE3016, ABAYE0524, ABAYE2969, ABAYE3447